One subsystem of AGORA2 Salmonella enterica subsp enterica serovar Typhi str E98 3139, a genome-scale metabolic model of Salmonella enterica subsp enterica serovar Typhi str E98 3139, version 2.01: 4 reactions and 3 genes.

- L-ascorbate-6-phosphate + Water → 3-keto-L-gulonate-6-phosphate + proton in the cytosol. L-ascorbate 6-phosphate lactonase (EC 3.1.1.-), encoded by Salmonellentericaenterica_010200025103. MetaNetX MNXR68413.
- D-Galactarate → 5-Dehydro-4-deoxy-D-glucarate + Water in the cytosol. galactarate dehydratase (EC 4.2.1.42), encoded by Salmonellentericaenterica_010200006661. MetaNetX MNXR2498.
- 5-Dehydro-4-deoxy-D-glucarate → 2-Hydroxy-3-oxopropanoate + Pyruvate in the cytosol. 5-dehydro-4-deoxyglucarate aldolase (EC 4.1.2.20), encoded by Salmonellentericaenterica_010200006666. MetaNetX MNXR2674.
- 2-Hydroxy-3-oxopropanoate + Pyruvate ⇌ 2-Dehydro-3-deoxy-D-glucarate in the cytosol. 2-dehydro-3-deoxyglucarate aldolase (EC 4.1.2.20), encoded by Salmonellentericaenterica_010200006666. MetaNetX MNXR6097.

Subsystem: Ascorbate and aldarate metabolism